One subsystem of KBase model GCF_001941805.1, a genome-scale metabolic model of Acinetobacter junii: 32 reactions and 31 genes.
The model file names no subsystems; reactions are grouped by the subsystem or pathway that their identifiers have in BiGG, VMH, KEGG or MetaCyc, so a group may be only a fragment of its pathway.

1. ATP:CMP phosphotransferase, EC 2.7.4.14, 2.7.4.25
   ATP + CMP + H+ <=> ADP + CDP  (cytosol)
   Genes: BVL33_RS10460

2. 2'-Deoxycytidine diphosphate:oxidized-thioredoxin 2'-oxidoreductase, EC 1.17.4.1
   CDP + trdrd => H2O + dCDP + trdox  (cytosol)
   Genes: BVL33_RS05235 or BVL33_RS05250

3. ATP:dCDP phosphotransferase, EC 2.7.4.6
   ATP + dCDP <=> ADP + dCTP  (cytosol)
   Genes: BVL33_RS14805

4. dCTP aminohydrolase, EC 3.5.4.13
   H2O + H+ + dCTP => NH3 + dUTP  (cytosol)
   Genes: BVL33_RS05490

5. ATP:dUDP phosphotransferase, EC 2.7.4.6
   ATP + dUDP <=> ADP + dUTP  (cytosol)
   Genes: BVL33_RS14805

6. dUTP nucleotidohydrolase, EC 3.6.1.19, 3.6.1.23
   H2O + dUTP => PPi + 2 H+ + dUMP  (cytosol)
   Genes: BVL33_RS06260

7. 2'-Deoxyuridine 5'-monophosphate phosphohydrolase, EC 3.1.3.5
   H2O + dUMP => Phosphate + Deoxyuridine  (cytosol)
   Genes: (BVL33_RS14530 and BVL33_RS13825) or BVL33_RS07650

8. 5,10-Methylenetetrahydrofolate:dUMP C-methyltransferase, EC 2.1.1.45
   5-10-Methylenetetrahydrofolate + dUMP => dTMP + Dihydrofolate  (cytosol)
   Genes: BVL33_RS15085

9. Thymidylate 5'-phosphohydrolase, EC 3.1.3.35, 3.1.3.5
   H2O + dTMP => Phosphate + Thymidine  (cytosol)
   Genes: BVL33_RS14530 and BVL33_RS13825

10. ATP:dTMP phosphotransferase, EC 2.7.4.12, 2.7.4.13, 2.7.4.9
   ATP + H+ + dTMP <=> ADP + dTDP  (cytosol)
   Genes: BVL33_RS07050

11. ATP:dTDP phosphotransferase, EC 2.7.4.6
   ATP + dTDP <=> ADP + TTP  (cytosol)
   Genes: BVL33_RS14805

12. ATP:dCMP phosphotransferase, EC 2.7.4.14, 2.7.4.25
   ATP + H+ + dCMP <=> ADP + dCDP  (cytosol)
   Genes: BVL33_RS10460

13. NADPH:oxidized-thioredoxin oxidoreductase, EC 1.6.4.5, 1.8.1.9
   NADPH + H+ + trdox <=> NADP + trdrd  (cytosol)
   Genes: BVL33_RS06205

14. 2'-Deoxyuridine 5'-diphosphate:oxidized-thioredoxin 2'-oxidoreductase, EC 1.17.4.1
   UDP + trdrd => H2O + dUDP + trdox  (cytosol)
   Genes: BVL33_RS05235 or BVL33_RS05250

15. ATP:CDP phosphotransferase, EC 2.7.4.6
   ATP + CDP <=> ADP + CTP  (cytosol)
   Genes: BVL33_RS14805

16. UTP:ammonia ligase(ADP-forming), EC 6.3.4.2
   ATP + NH3 + UTP <=> ADP + Phosphate + CTP + 2 H+  (cytosol)
   Genes: BVL33_RS10130

17. CTP aminohydrolase, EC 3.5.4.13
   H2O + CTP + H+ => NH3 + UTP  (cytosol)
   Genes: BVL33_RS05490

18. UTP:L-glutamine amido-ligase (ADP-forming), EC 6.3.4.2
   H2O + ATP + L-Glutamine + UTP => ADP + Phosphate + L-Glutamate + CTP + 2 H+  (cytosol)
   Genes: BVL33_RS10130

19. ATP:UDP phosphotransferase, EC 2.7.4.6
   ATP + UDP <=> ADP + UTP  (cytosol)
   Genes: BVL33_RS14805

20. 2'-Deoxycytidine 5'-monophosphate phosphohydrolase, EC 3.1.3.-, 3.1.3.5
   H2O + dCMP => Phosphate + Deoxycytidine  (cytosol)
   Genes: BVL33_RS14530 and BVL33_RS13825

21. Orotidine-5'-phosphate:diphosphate phospho-alpha-D-ribosyl-transferase, EC 2.4.2.10
   PRPP + Orotate => PPi + H+ + Orotidylic acid  (cytosol)
   Genes: BVL33_RS02095

22. orotidine-5'-phosphate carboxy-lyase (UMP-forming), EC 4.1.1.23
   H+ + Orotidylic acid => CO2 + UMP  (cytosol)
   Genes: BVL33_RS10435

23. Uridine 5'-monophosphate phosphohydrolase, EC 3.1.3.5
   H2O + UMP => Phosphate + Uridine  (cytosol)
   Genes: BVL33_RS14530 and BVL33_RS13825

24. ATP:UMP phosphotransferase, EC 2.7.4.14, 2.7.4.22, 2.7.4.4
   ATP + H+ + UMP => ADP + UDP  (cytosol)

25. (S)-Dihydroorotate amidohydrolase, EC 3.5.2.3
   H2O + S-Dihydroorotate <=> H+ + N-Carbamoyl-L-aspartate  (cytosol)
   Genes: BVL33_RS12555 and BVL33_RS08440

26. Cytidine-5'-monophosphate phosphohydrolase, EC 3.1.3.5, 3.1.3.91
   H2O + CMP => Phosphate + Cytidine  (cytosol)
   Genes: BVL33_RS14530 and BVL33_RS13825

27. ITP:cytidine 5'-phosphotransferase, EC 2.7.1.48
   ITP + Cytidine <=> CMP + H+ + IDP  (cytosol)
   Genes: BVL33_RS10460

28. uracil hydro-lyase (adding D-ribose 5-phosphate;pseudouridine-5'-phosphate-forming), EC 3.2.-.-, 4.2.1.70
   Uracil + ribose-5-phosphate => H2O + Pseudouridine 5'-phosphate  (cytosol)
   Genes: (BVL33_RS15260 and BVL33_RS13040 and BVL33_RS03010) or (BVL33_RS12950 and BVL33_RS05865 and BVL33_RS12065 and BVL33_RS15375 and BVL33_RS00800 and BVL33_RS05690)

29. UMP:diphosphate phospho-alpha-D-ribosyltransferase, EC 2.4.2.9
   Uracil + PRPP => PPi + H+ + UMP  (cytosol)
   Genes: BVL33_RS05345

30. P1,P4-bis(5'-uridyl)-tetraphosphate uridylohydrolase, EC 3.6.1.17
   H2O + UppppU => UTP + H+ + UMP  (cytosol)
   Genes: BVL33_RS09505

31. hydrogen-carbonate:L-glutamine amido-ligase (ADP-forming, carbamate-phosphorylating), EC 6.3.5.5
   H2O + 2 ATP + L-Glutamine + H2CO3 => 2 ADP + Phosphate + L-Glutamate + 2 H+ + Carbamoylphosphate  (cytosol)
   Genes: BVL33_RS13465 and BVL33_RS13470

32. Carbamoyl-phosphate:L-aspartate carbamoyltransferase, EC 2.1.3.2
   L-Aspartate + Carbamoylphosphate => Phosphate + H+ + N-Carbamoyl-L-aspartate  (cytosol)
   Genes: BVL33_RS08435

Subsystem: Pyrimidine metabolism